Pathway: Cobalamin transport and metabolism - Nocardioides sp. TF02-7
KEGG pathway nof04980
Organism: Nocardioides sp. TF02-7 (Prokaryotes > Bacteria > Actinomycetota > Nocardioides)
Projected from a reference pathway through KEGG orthologs, so not all of it need apply to this organism.
Only part of this genome's gene assignments is listed here.
Class: Organismal Systems > Digestive system

Interactions and regulation (reference wiring, genes placed by orthology)
* Cobamide coenzyme activates scpA.

Genes
* scpA (MF408_03335): methylmalonyl-CoA mutase [K01847; EC 5.4.99.2]
